Cardiolipin Biosynthesis CL(12:0/i-16:0/17:0/22:0) (SMP0268548)

Organism: Mus musculus
Category: Metabolite Pathway / Metabolic

Summary:
Cardiolipin (CL) is an important component of the inner mitochondrial membrane where it constitutes about 20% of the total lipid composition. It is essential for the optimal function of numerous enzymes that are involved in mitochondrial energy metabolism (Wikipedia). Cardiolipin biosynthesis occurs mainly in the mitochondria, but there also exists an alternative synthesis route for CDP-diacylglycerol that takes place in the endoplasmic reticulum. This second route may supplement this pathway. All membrane-localized enzymes are coloured dark green in the image. First, dihydroxyacetone phosphate (or glycerone phosphate) from glycolysis is used by the cytosolic enzyme glycerol-3-phosphate dehydrogenase [NAD(+)] to synthesize sn-glycerol 3-phosphate. Second, the mitochondrial outer membrane enzyme glycerol-3-phosphate acyltransferase esterifies an acyl-group to the sn-1 position of sn-glycerol 3-phosphate to form 1-acyl-sn-glycerol 3-phosphate (lysophosphatidic acid or LPA). Third, the enzyme 1-acyl-sn-glycerol-3-phosphate acyltransferase converts LPA into phosphatidic acid (PA or 1,2-diacyl-sn-glycerol 3-phosphate) by esterifying an acyl-group to the sn-2 position of the glycerol backbone. PA is then transferred to the inner mitochondrial membrane to continue cardiolipin synthesis. Fourth, magnesium-dependent phosphatidate cytidylyltransferase catalyzes the conversion of PA into CDP-diacylglycerol. Fifth, CDP-diacylglycerol--glycerol-3-phosphate 3-phosphatidyltransferase synthesizes phosphatidylglycerophosphate (PGP). Sixth, phosphatidylglycerophosphatase and protein-tyrosine phosphatase dephosphorylates PGP to form phosphatidylglycerol (PG). Last, cardiolipin synthase catalyzes the synthesis of cardiolipin by transferring a phosphatidyl group from a second CDP-diacylglycerol to PG. It requires a divalent metal cation cofactor.

References:
PMID 3027100, PMID 3755721, PMID 3015943, PMID 1721057, PMID 16682971, PMID 16141072